CoA synthesis in Bifidobacterium breve MCC 0121
Subsystem of AGORA2 Bifidobacterium breve MCC 0121, a genome-scale metabolic model of Bifidobacterium breve MCC 0121, version 2.01. It holds 7 reactions and 6 genes.

reaction | equation | compartment | EC | gene rule | PMID
ACPS1: acyl-carrier protein synthase | apoprotein + CoA → acyl carrier protein + H+ + adenosine 3,5-bismonophosphate(4-) | cytosol | 2.7.8.7 | BBM0121_RS09140 | -
DPRr: 2 dehydropantoate 2 reductase | 2-Dehydropantoate + H+ + NADPH ⇌ NADP+ + (R)-Pantoate | cytosol | 1.1.1.169 | BBM0121_RS00525 or BBM0121_RS00530 | -
PNTK: Pantothenate Kinase | ATP + (R)-Pantothenate → D-4-Phosphopantothenate + ADP + H+ | cytosol | 2.7.1.33 | BBM0121_RS08100 | -
PPNCL3: Phosphopantothenate-Cysteine Ligase | D-4-Phosphopantothenate + ATP + L-cysteine → N-((R)-4-Phosphopantothenoyl)-L-cysteine + AMP + H+ + Diphosphate | cytosol | 6.3.2.-, 6.3.2.5 | - | -
PPCDC: Phosphopantothenoylcysteine Decarboxylase | N-((R)-4-Phosphopantothenoyl)-L-cysteine + H+ → CO2 + Pantetheine 4-phosphate | cytosol | 4.1.1.36 | - | -
PTPAT: Phosphopantetheine Adenylyltransferase (Ec 2.7.7.3) | ATP + H+ + Pantetheine 4-phosphate → Dephospho-CoA + Diphosphate | cytosol | - | BBM0121_RS10210 | -
DPCOAK: Dephospho Coenzyme A Kinase | ATP + Dephospho-CoA → ADP + CoA + H+ | cytosol | 2.7.1.24 | BBM0121_RS06345 | -

Genes: BBM0121_RS09140, BBM0121_RS06345, BBM0121_RS00525, BBM0121_RS00530, BBM0121_RS08100, BBM0121_RS10210